A KEGG organism pathway
Organism: Saccharolobus sp. E5-1-F (Prokaryotes > Archaea > Thermoproteota > Saccharolobus)
Genes are placed on KEGG's reference pathway by orthology. The organism may not use every step.

## Reactions
* 4-Aminobutanoate <=> Succinate semialdehyde. 4-Aminobutanoate + 2-Oxoglutarate <=> Succinate semialdehyde + L-Glutamate (R01648, EC 2.6.1.19). Catalysed by 4-aminobutyrate aminotransferase: GFS03_11710.
* L-Glutamate <=> Ammonia + 2-Oxoglutarate. L-Glutamate + NAD+ + H2O <=> 2-Oxoglutarate + Ammonia + NADH + H+ (R00243, EC 1.4.1.3). Catalysed by glutamate dehydrogenase (NAD(P)+): GFS03_04660, GFS03_05860.
* L-Glutamate <=> Ammonia + 2-Oxoglutarate. L-Glutamate + NADP+ + H2O <=> 2-Oxoglutarate + Ammonia + NADPH + H+ (R00248, EC 1.4.1.3). Catalysed by glutamate dehydrogenase (NAD(P)+): GFS03_04660, GFS03_05860.
* L-Glutamate => L-Glutamine. ATP + L-Glutamate + Ammonia <=> ADP + Orthophosphate + L-Glutamine (R00253, EC 6.3.1.2). Catalysed by glutamine synthetase: GFS03_01260, GFS03_02705, glnA (GFS03_09760).
* L-Glutamine => Ammonia + L-Glutamate. L-Glutamine + H2O <=> L-Glutamate + Ammonia (R00256, EC 3.5.1.2, 6.3.5.5). Catalysed by carbamoyl-phosphate synthase large subunit: carB (GFS03_08530); carbamoyl-phosphate synthase small subunit: carA (GFS03_08535); phosphoribosylformylglycinamidine synthase subunit PurQ / glutaminase: purQ (GFS03_08585).
* L-Glutamine => Carbamoyl phosphate. 2 ATP + L-Glutamine + HCO3- + H2O <=> 2 ADP + Orthophosphate + L-Glutamate + Carbamoyl phosphate (R00575, EC 6.3.5.5). Catalysed by carbamoyl-phosphate synthase large subunit: carB; carbamoyl-phosphate synthase small subunit: carA.
* 2-Oxoglutaramate => 2-Oxoglutarate. 2-Oxoglutaramate + H2O <=> 2-Oxoglutarate + Ammonia (R00269, EC 3.5.1.3). Catalysed by omega-amidase: GFS03_11395.
* L-Glutamine => D-Glucosamine 6-phosphate. L-Glutamine + D-Fructose 6-phosphate <=> L-Glutamate + D-Glucosamine 6-phosphate (R00768, EC 2.6.1.16). Catalysed by glutamine---fructose-6-phosphate transaminase (isomerizing): glmS (GFS03_03755), glmS (GFS03_09690).
* L-Glutamine => 5-Phosphoribosylamine. 5-Phosphoribosylamine + Diphosphate + L-Glutamate <=> L-Glutamine + 5-Phospho-alpha-D-ribose 1-diphosphate + H2O (R01072, EC 2.4.2.14). Catalysed by amidophosphoribosyltransferase: GFS03_08570, purF (GFS03_08575).
* (S)-1-Pyrroline-5-carboxylate <=> L-Glutamate. (S)-1-Pyrroline-5-carboxylate + NAD+ + 2 H2O <=> L-Glutamate + NADH + H+ (R00707, EC 1.2.1.88). Catalysed by 1-pyrroline-5-carboxylate dehydrogenase: GFS03_03195.
* (S)-1-Pyrroline-5-carboxylate <=> L-Glutamate. (S)-1-Pyrroline-5-carboxylate + NADP+ + 2 H2O <=> L-Glutamate + NADPH + H+ (R00708, EC 1.2.1.88). Catalysed by 1-pyrroline-5-carboxylate dehydrogenase: GFS03_03195.
* 2-Oxosuccinamate => Oxaloacetate. 2-Oxosuccinamate + H2O <=> Oxaloacetate + Ammonia (R00348, EC 3.5.1.3). Catalysed by omega-amidase: GFS03_11395.
* L-Aspartate <=> Oxaloacetate. L-Aspartate + 2-Oxoglutarate <=> Oxaloacetate + L-Glutamate (R00355, EC 2.6.1.1). Catalysed by aspartate aminotransferase: GFS03_07415.
* L-Aspartate => Oxaloacetate. L-Aspartate + H2O + Oxygen <=> Oxaloacetate + Ammonia + Hydrogen peroxide (R00357, EC 1.4.3.16). Catalysed by L-aspartate oxidase: GFS03_06920.
* L-Asparagine => L-Aspartate. L-Asparagine + H2O <=> L-Aspartate + Ammonia (R00485, EC 3.5.1.1). Catalysed by L-asparaginase / beta-aspartyl-peptidase: GFS03_02285.
* L-Aspartate => N6-(1,2-Dicarboxyethyl)-AMP. GTP + IMP + L-Aspartate <=> GDP + Orthophosphate + N6-(1,2-Dicarboxyethyl)-AMP (R01135, EC 6.3.4.4). Catalysed by adenylosuccinate synthase: GFS03_10395.
* N6-(1,2-Dicarboxyethyl)-AMP => Fumarate. N6-(1,2-Dicarboxyethyl)-AMP <=> Fumarate + AMP (R01083, EC 4.3.2.2). Catalysed by adenylosuccinate lyase: GFS03_10410.
* L-Aspartate => N-Carbamoyl-L-aspartate. Carbamoyl phosphate + L-Aspartate <=> Orthophosphate + N-Carbamoyl-L-aspartate (R01397, EC 2.1.3.2). Catalysed by aspartate carbamoyltransferase catalytic subunit: pyrB (GFS03_08655); aspartate carbamoyltransferase regulatory subunit: GFS03_08660.
* L-Aspartate => N-(L-Arginino)succinate. ATP + L-Citrulline + L-Aspartate <=> AMP + Diphosphate + N-(L-Arginino)succinate (R01954, EC 6.3.4.5). Catalysed by argininosuccinate synthase: GFS03_08545.
* N-(L-Arginino)succinate => Fumarate. N-(L-Arginino)succinate <=> Fumarate + L-Arginine (R01086, EC 4.3.2.1). Catalysed by argininosuccinate lyase: argH (GFS03_08540).

The pathway described above: Alanine, aspartate and glutamate metabolism - Saccharolobus sp. E5-1-F
KEGG pathway sule00250
Class: Metabolism > Amino acid metabolism
